A KEGG organism pathway
Organism: Bacillus sp. YP1 (Prokaryotes > Bacteria > Bacilli > Bacillus)
Projected from a reference pathway through KEGG orthologs, so not all of it need apply to this organism.

Reaction sequence 1 (genes listed for only part of it)
(1) Pyruvate => (R)-2-Methylmalate. Reaction R07399. No gene is listed for this step.
(2) (R)-2-Methylmalate <=> 2-Methylmaleate. (R)-2-Methylmalate <=> 2-Methylmaleate + H2O (R03896, EC 4.2.1.35). Catalysed by 3-isopropylmalate/(R)-2-methylmalate dehydratase large subunit: QF06_12330; 3-isopropylmalate/(R)-2-methylmalate dehydratase small subunit: QF06_12325.
(3) 2-Methylmaleate <=> D-erythro-3-Methylmalate. 2-Methylmaleate + H2O <=> D-erythro-3-Methylmalate (R03898, EC 4.2.1.35). Catalysed by 3-isopropylmalate/(R)-2-methylmalate dehydratase large subunit: QF06_12330; 3-isopropylmalate/(R)-2-methylmalate dehydratase small subunit: QF06_12325.
(4) D-erythro-3-Methylmalate <=> 2-Oxobutanoate. 2-Oxobutanoate + CO2 + NADH + H+ <=> D-erythro-3-Methylmalate + NAD+ (R00994, EC 1.1.1.85). Catalysed by 3-isopropylmalate dehydrogenase: QF06_12335.

Further reactions
- Pyruvate => (S)-2-Acetolactate. (S)-2-Acetolactate + CO2 <=> 2 Pyruvate (R00226, EC 2.2.1.6). Catalysed by acetolactate synthase I/II/III large subunit: QF06_12355, QF06_16420; acetolactate synthase I/III small subunit: QF06_12350.
- (S)-2-Acetolactate => (R)-Acetoin. (S)-2-Acetolactate <=> (R)-Acetoin + CO2 (R02948, EC 4.1.1.5). Catalysed by acetolactate decarboxylase: QF06_16415.
- Itaconate <=> Itaconyl-CoA. ATP + Itaconate + CoA <=> ADP + Orthophosphate + Itaconyl-CoA (R02404, EC 6.2.1.5). Catalysed by succinyl-CoA synthetase alpha subunit: QF06_07075; succinyl-CoA synthetase beta subunit: sucC (QF06_07070).

Name of this pathway: C5-Branched dibasic acid metabolism - Bacillus sp. YP1
KEGG pathway bacy00660
Class: Metabolism > Carbohydrate metabolism
